Pathway: Nucleotide metabolism - Caulobacter vibrioides NA1000
KEGG pathway ccs01232
Organism: Caulobacter vibrioides NA1000 (Prokaryotes > Bacteria > Alphaproteobacteria > Caulobacter)
Genes are placed on KEGG's reference pathway by orthology. The organism may not use every step.
Class: Pathway map

Deoxyribonucleotide biosynthesis, ADP/GDP/CDP/UDP => dATP/dGTP/dCTP/dUTP (module M00053, complete in this genome):
1. ADP => dADP. dADP + Thioredoxin disulfide + H2O <=> Thioredoxin + ADP (R02017, EC 1.17.4.1). Catalysed by ribonucleoside-diphosphate reductase alpha chain: CCNA_01966, CCNA_03607; ribonucleoside-diphosphate reductase beta chain: CCNA_00261.
2. dADP <=> dATP. ATP + dADP <=> ADP + dATP (R01137, EC 2.7.4.6). Catalysed by nucleoside-diphosphate kinase: CCNA_01770.
3. New starting compound: GDP => dGDP. dGDP + Thioredoxin disulfide + H2O <=> GDP + Thioredoxin (R02019, EC 1.17.4.1). Catalysed by ribonucleoside-diphosphate reductase alpha chain: CCNA_01966, CCNA_03607; ribonucleoside-diphosphate reductase beta chain: CCNA_00261.
4. dGDP <=> dGTP. ATP + dGDP <=> ADP + dGTP (R01857, EC 2.7.4.6). Catalysed by nucleoside-diphosphate kinase: CCNA_01770.
5. New starting compound: CDP => dCDP. dCDP + Thioredoxin disulfide + H2O <=> Thioredoxin + CDP (R02024, EC 1.17.4.1). Catalysed by ribonucleoside-diphosphate reductase alpha chain: CCNA_01966, CCNA_03607; ribonucleoside-diphosphate reductase beta chain: CCNA_00261.
6. dCDP <=> dCTP. ATP + dCDP <=> ADP + dCTP (R02326, EC 2.7.4.6). Catalysed by nucleoside-diphosphate kinase: CCNA_01770.
7. New starting compound: UDP <=> dUDP. dUDP + Thioredoxin disulfide + H2O <=> Thioredoxin + UDP (R02018, EC 1.17.4.1). Catalysed by ribonucleoside-diphosphate reductase alpha chain: CCNA_01966, CCNA_03607; ribonucleoside-diphosphate reductase beta chain: CCNA_00261.
8. dUDP <=> dUTP. ATP + dUDP <=> ADP + dUTP (R02331, EC 2.7.4.6). Catalysed by nucleoside-diphosphate kinase: CCNA_01770.

Pyrimidine deoxyribonucleotide biosynthesis, UDP => dTTP (module M00938, complete in this genome):
1. UDP <=> dUDP. Reaction R02018 (CCNA_01966, CCNA_03607, CCNA_00261), as in step 7 of module M00053.
2. dUDP <=> dUTP. Reaction R02331 (CCNA_01770), as in step 8 of module M00053.
3. dUTP => dUMP. dUTP + H2O <=> dUMP + Diphosphate (R02100, EC 3.6.1.23). Catalysed by dUTP diphosphatase: CCNA_03828.
4. dUMP => dTMP. dUMP + 5,10-Methylenetetrahydrofolate <=> Dihydrofolate + dTMP (R02101, EC 2.1.1.45). Catalysed by thymidylate synthase: CCNA_02208.
5. dTMP => dTDP. ATP + dTMP <=> ADP + dTDP (R02094, EC 2.7.4.9). Catalysed by dTMP kinase: CCNA_01900.
6. dTDP <=> dTTP. ATP + dTDP <=> ADP + dTTP (R02093, EC 2.7.4.6). Catalysed by nucleoside-diphosphate kinase: CCNA_01770.

Guanine ribonucleotide biosynthesis, IMP => GDP,GTP (module M00050, complete in this genome):
1. IMP => Xanthosine 5'-phosphate. IMP + NAD+ + H2O <=> Xanthosine 5'-phosphate + NADH + H+ (R01130, EC 1.1.1.205). Catalysed by IMP dehydrogenase: CCNA_01689.
2. Xanthosine 5'-phosphate => GMP. ATP + Xanthosine 5'-phosphate + Ammonia <=> AMP + Diphosphate + GMP (R01230, EC 6.3.5.2). Catalysed by GMP synthase (glutamine-hydrolysing): CCNA_01692. Alternatively: ATP + Xanthosine 5'-phosphate + L-Glutamine + H2O <=> AMP + Diphosphate + GMP + L-Glutamate (R01231, EC 6.3.5.2). Catalysed by GMP synthase (glutamine-hydrolysing): CCNA_01692.
3. GMP <=> GDP. ATP + GMP <=> ADP + GDP (R00332, EC 2.7.4.8). Catalysed by guanylate kinase: gmk (CCNA_01753).
4. GDP <=> GTP. ATP + GDP <=> ADP + GTP (R00330, EC 2.7.4.6). Catalysed by nucleoside-diphosphate kinase: CCNA_01770.

Pyrimidine ribonucleotide biosynthesis, UMP => UDP/UTP,CDP/CTP (module M00052, complete in this genome):
1. UMP <=> UDP. ATP + UMP <=> ADP + UDP (R00158, EC 2.7.4.22). Catalysed by uridylate kinase: CCNA_01998.
2. UDP <=> UTP. ATP + UDP <=> ADP + UTP (R00156, EC 2.7.4.6). Catalysed by nucleoside-diphosphate kinase: CCNA_01770.
3. UTP => CTP. ATP + UTP + Ammonia <=> ADP + Orthophosphate + CTP (R00571, EC 6.3.4.2). Catalysed by CTP synthase: CCNA_01791. Alternatively: ATP + UTP + L-Glutamine + H2O <=> ADP + Orthophosphate + CTP + L-Glutamate (R00573, EC 6.3.4.2). Catalysed by CTP synthase: CCNA_01791.
4. CTP <=> CDP. ATP + CDP <=> ADP + CTP (R00570, EC 2.7.4.6). Catalysed by nucleoside-diphosphate kinase: CCNA_01770.

Adenine ribonucleotide degradation, AMP => Urate (module M00958, complete in this genome):
1. AMP => IMP. Reaction R00181. No gene is listed for this step.
2. IMP => Inosine. IMP + H2O <=> Inosine + Orthophosphate (R01126, EC 3.1.3.5). Catalysed by 5'/3'-nucleotidase: CCNA_02077.
3. From the substrate of step 1: AMP => Adenosine. AMP + H2O <=> Adenosine + Orthophosphate (R00183, EC 3.1.3.5). Catalysed by 5'/3'-nucleotidase: CCNA_02077.
4. Adenosine => Inosine. Adenosine + H2O <=> Inosine + Ammonia (R01560, EC 3.5.4.4). Catalysed by purine-nucleoside/S-methyl-5'-thioadenosine phosphorylase / adenosine deaminase: CCNA_00523.
5. Inosine <=> Hypoxanthine. Inosine + Orthophosphate <=> Hypoxanthine + alpha-D-Ribose 1-phosphate (R01863, EC 2.4.2.1). Catalysed by purine-nucleoside/S-methyl-5'-thioadenosine phosphorylase / adenosine deaminase: CCNA_00523.
6. Hypoxanthine => Xanthine. Hypoxanthine + NAD+ + H2O <=> Xanthine + NADH + H+ (R01768, EC 1.17.1.4). Catalysed by xanthine dehydrogenase small subunit: CCNA_02702; xanthine dehydrogenase large subunit: CCNA_02701.
7. Xanthine => Urate. Xanthine + NAD+ + H2O <=> Urate + NADH + H+ (R02103, EC 1.17.1.4). Catalysed by xanthine dehydrogenase small subunit: CCNA_02702; xanthine dehydrogenase large subunit: CCNA_02701.

Adenine ribonucleotide biosynthesis, IMP => ADP,ATP (module M00049, complete in this genome):
1. IMP => N6-(1,2-Dicarboxyethyl)-AMP. GTP + IMP + L-Aspartate <=> GDP + Orthophosphate + N6-(1,2-Dicarboxyethyl)-AMP (R01135, EC 6.3.4.4). Catalysed by adenylosuccinate synthase: CCNA_03201.
2. N6-(1,2-Dicarboxyethyl)-AMP => AMP. N6-(1,2-Dicarboxyethyl)-AMP <=> Fumarate + AMP (R01083, EC 4.3.2.2). Catalysed by adenylosuccinate lyase: CCNA_02572.
3. AMP <=> ADP. ATP + AMP <=> 2 ADP (R00127, EC 2.7.4.3). Catalysed by adenylate kinase: adk (CCNA_01327).
4. ADP <=> ATP. ATP + NDP <=> ADP + Nucleoside triphosphate (R00331, EC 2.7.4.6). Catalysed by nucleoside-diphosphate kinase: CCNA_01770.

Guanine ribonucleotide degradation, GMP => Urate (module M00959, complete in this genome):
1. GMP => Guanosine. GMP + H2O <=> Guanosine + Orthophosphate (R01227, EC 3.1.3.5). Catalysed by 5'/3'-nucleotidase: CCNA_02077.
2. Guanosine <=> Guanine. Guanosine + Orthophosphate <=> Guanine + alpha-D-Ribose 1-phosphate (R02147, EC 2.4.2.1). Catalysed by purine-nucleoside/S-methyl-5'-thioadenosine phosphorylase / adenosine deaminase: CCNA_00523.
3. Guanine => Xanthine. Guanine + H2O <=> Xanthine + Ammonia (R01676, EC 3.5.4.3). Catalysed by guanine deaminase: CCNA_02699.
4. Xanthine => Urate. Reaction R02103 (CCNA_02702, CCNA_02701), as in step 7 of module M00958.

Further reactions:
* AMP => Adenine. AMP + H2O <=> Adenine + D-Ribose 5-phosphate (R00182, EC 3.2.2.4). Catalysed by AMP nucleosidase: CCNA_00265.
* Adenine => Hypoxanthine. Adenine + H2O <=> Hypoxanthine + Ammonia (R01244, EC 3.5.4.2). Catalysed by adenine deaminase: CCNA_03284.
* Hypoxanthine => IMP. IMP + Diphosphate <=> Hypoxanthine + 5-Phospho-alpha-D-ribose 1-diphosphate (R01132, EC 2.4.2.8). Catalysed by hypoxanthine phosphoribosyltransferase: CCNA_02297.
* dGTP => Deoxyguanosine. dGTP + H2O <=> Deoxyguanosine + Triphosphate (R01856, EC 3.1.5.1). Catalysed by dGTPase: CCNA_02087.
* dGMP => Deoxyguanosine. dGMP + H2O <=> Deoxyguanosine + Orthophosphate (R01968, EC 3.1.3.5, 3.1.3.89). Catalysed by 5'/3'-nucleotidase: CCNA_02077; 5'-nucleotidase: CCNA_03892.
* Guanine => GMP. GMP + Diphosphate <=> Guanine + 5-Phospho-alpha-D-ribose 1-diphosphate (R01229, EC 2.4.2.8). Catalysed by hypoxanthine phosphoribosyltransferase: CCNA_02297.
* dGMP <=> dGDP. ATP + dGMP <=> ADP + dGDP (R02090, EC 2.7.4.8). Catalysed by guanylate kinase: gmk.
* Uracil => UMP. UMP + Diphosphate <=> Uracil + 5-Phospho-alpha-D-ribose 1-diphosphate (R00966, EC 2.4.2.9). Catalysed by uracil phosphoribosyltransferase: CCNA_02351.
* UMP => Uridine. UMP + H2O <=> Uridine + Orthophosphate (R00963, EC 3.1.3.5). Catalysed by 5'/3'-nucleotidase: CCNA_02077.
* CMP => Cytidine. CMP + H2O <=> Cytidine + Orthophosphate (R00511, EC 3.1.3.5). Catalysed by 5'/3'-nucleotidase: CCNA_02077.
* CMP <=> CDP. ATP + CMP <=> ADP + CDP (R00512, EC 2.7.4.25). Catalysed by CMP/dCMP kinase: CCNA_03703.
* Cytidine => Uridine. Cytidine + H2O <=> Uridine + Ammonia (R01878, EC 3.5.4.5). Catalysed by cytidine deaminase: CCNA_03107.
* dUMP => dUDP. ATP + dUMP <=> ADP + dUDP (R02098, EC 2.7.4.9). Catalysed by dTMP kinase: CCNA_01900.
* dUMP => Deoxyuridine. dUMP + H2O <=> Deoxyuridine + Orthophosphate (R02102, EC 3.1.3.5, 3.1.3.89). Catalysed by 5'/3'-nucleotidase: CCNA_02077; 5'-nucleotidase: CCNA_03892.
* dCMP => Deoxycytidine. dCMP + H2O <=> Deoxycytidine + Orthophosphate (R01664, EC 3.1.3.5, 3.1.3.89). Catalysed by 5'/3'-nucleotidase: CCNA_02077; 5'-nucleotidase: CCNA_03892.
* dCMP <=> dCDP. ATP + dCMP <=> ADP + dCDP (R01665, EC 2.7.4.25). Catalysed by CMP/dCMP kinase: CCNA_03703.
* Deoxycytidine => Deoxyuridine. Deoxycytidine + H2O <=> Deoxyuridine + Ammonia (R02485, EC 3.5.4.5). Catalysed by cytidine deaminase: CCNA_03107.
* dCTP => dUTP. dCTP + H2O <=> dUTP + Ammonia (R02325, EC 3.5.4.13). Catalysed by dCTP deaminase: CCNA_02320.
* dTMP => Thymidine. dTMP + H2O <=> Thymidine + Orthophosphate (R01569, EC 3.1.3.5, 3.1.3.89). Catalysed by 5'/3'-nucleotidase: CCNA_02077; 5'-nucleotidase: CCNA_03892.
* dTTP => dTMP. dTTP + H2O <=> dTMP + Diphosphate (R11323, EC 3.6.1.9, 3.6.1.-). Catalysed by nucleoside triphosphate diphosphatase: CCNA_01821; nucleoside triphosphate pyrophosphatase: CCNA_00002, CCNA_02427.
* Adenosine <=> Adenine. Adenosine + Orthophosphate <=> Adenine + alpha-D-Ribose 1-phosphate (R01561, EC 2.4.2.1). Catalysed by purine-nucleoside/S-methyl-5'-thioadenosine phosphorylase / adenosine deaminase: CCNA_00523.
* Xanthine => Xanthosine 5'-phosphate. Xanthosine 5'-phosphate + Diphosphate <=> Xanthine + 5-Phospho-alpha-D-ribose 1-diphosphate (R02142, EC 2.4.2.8). Catalysed by hypoxanthine phosphoribosyltransferase: CCNA_02297.
* Xanthosine 5'-phosphate => Xanthosine. Xanthosine 5'-phosphate + H2O <=> Xanthosine + Orthophosphate (R02719, EC 3.1.3.5). Catalysed by 5'/3'-nucleotidase: CCNA_02077.
* ATP => AMP. ATP + H2O <=> AMP + Diphosphate (R00087, EC 3.6.1.9). Catalysed by nucleoside triphosphate diphosphatase: CCNA_01821.
* GTP => GMP. GTP + H2O <=> GMP + Diphosphate (R00426, EC 3.6.1.9). Catalysed by nucleoside triphosphate diphosphatase: CCNA_01821.
* UTP => UMP. UTP + H2O <=> UMP + Diphosphate (R00662, EC 3.6.1.9, 3.6.1.-). Catalysed by nucleoside triphosphate diphosphatase: CCNA_01821; nucleoside triphosphate pyrophosphatase: CCNA_00002, CCNA_02427.
* CTP => CMP. CTP + H2O <=> CMP + Diphosphate (R00515, EC 3.6.1.9, 3.6.1.-). Catalysed by nucleoside triphosphate diphosphatase: CCNA_01821; nucleoside triphosphate pyrophosphatase: CCNA_00002, CCNA_02427.
* XTP => Xanthosine 5'-phosphate. XTP + H2O <=> Xanthosine 5'-phosphate + Diphosphate (R02720, EC 3.6.1.66). Catalysed by XTP/dITP diphosphohydrolase: CCNA_00145.
* dIDP <=> dITP. ATP + dIDP <=> ADP + dITP (R03530, EC 2.7.4.6). Catalysed by nucleoside-diphosphate kinase: CCNA_01770.
* dITP => 2'-Deoxyinosine 5'-phosphate. dITP + H2O <=> 2'-Deoxyinosine 5'-phosphate + Diphosphate (R03531, EC 3.6.1.66). Catalysed by XTP/dITP diphosphohydrolase: CCNA_00145.
* 2'-Deoxyinosine 5'-phosphate => Deoxyinosine. 2'-Deoxyinosine 5'-phosphate + H2O <=> Deoxyinosine + Orthophosphate (R12958, EC 3.1.3.5, 3.1.3.89). Catalysed by 5'/3'-nucleotidase: CCNA_02077; 5'-nucleotidase: CCNA_03892.
* IDP <=> ITP. ATP + IDP <=> ADP + ITP (R00722, EC 2.7.4.6). Catalysed by nucleoside-diphosphate kinase: CCNA_01770.
* dAMP <=> dADP. ATP + dAMP <=> ADP + dADP (R01547, EC 2.7.4.3). Catalysed by adenylate kinase: adk.
* dAMP => Deoxyadenosine. dAMP + H2O <=> Deoxyadenosine + Orthophosphate (R02088, EC 3.1.3.5, 3.1.3.89). Catalysed by 5'/3'-nucleotidase: CCNA_02077; 5'-nucleotidase: CCNA_03892.

Modules complete in this genome:
* Adenine ribonucleotide biosynthesis, IMP => ADP,ATP (M00049)
* Guanine ribonucleotide biosynthesis, IMP => GDP,GTP (M00050)
* Pyrimidine ribonucleotide biosynthesis, UMP => UDP/UTP,CDP/CTP (M00052)
* Deoxyribonucleotide biosynthesis, ADP/GDP/CDP/UDP => dATP/dGTP/dCTP/dUTP (M00053)
* Pyrimidine deoxyribonucleotide biosynthesis, UDP => dTTP (M00938)
* Guanine ribonucleotide degradation, GMP => Urate (M00959)
* Adenine ribonucleotide degradation, AMP => Urate (M00958)
